Pentose phosphate pathway in Alistipes senegalensis JC50
Subsystem of . (ModelSEED/MicrobiomeNotebooks), a genome-scale metabolic model of Alistipes senegalensis JC50. It holds 11 reactions and 11 genes.
The model file names no subsystems; reactions are grouped by the subsystem or pathway that their identifiers have in BiGG, VMH, KEGG or MetaCyc, so a group may be only a fragment of its pathway.

- ATP + D-Ribose -> ADP + H+ + ribose-5-phosphate in the cytosol. ATP:D-ribose 5-phosphotransferase (EC 2.7.1.15), encoded by DBJPFP_03285 or DBJPFP_12240.
- ribose-5-phosphate <-> D-Ribulose5-phosphate in the cytosol. D-ribose-5-phosphate aldose-ketose-isomerase (EC 5.3.1.6), encoded by DBJPFP_01965 or DBJPFP_01965.
- D-Ribulose5-phosphate <-> D-Xylulose5-phosphate in the cytosol. D-Ribulose-5-phosphate 3-epimerase (EC 5.1.3.1), encoded by DBJPFP_01820.
- Glyceraldehyde3-phosphate + Sedoheptulose7-phosphate <-> ribose-5-phosphate + D-Xylulose5-phosphate in the cytosol. Sedoheptulose-7-phosphate:D-glyceraldehyde-3-phosphate glycolaldehyde transferase (EC 2.2.1.1), encoded by DBJPFP_10050.
- ATP + ribose-5-phosphate <-> AMP + H+ + PRPP in the cytosol. ATP:D-ribose-5-phosphate diphosphotransferase (EC 2.7.6.1), encoded by DBJPFP_12950.
- ATP + 2-keto-3-deoxygluconate -> ADP + H+ + 2-Keto-3-deoxy-6-phosphogluconate in the cytosol. ATP:2-dehydro-3-deoxy-D-gluconate 6-phosphotransferase (EC 2.7.1.178, 2.7.1.45), encoded by DBJPFP_13370 or DBJPFP_13385.
- 2-Keto-3-deoxy-6-phosphogluconate -> Pyruvate + Glyceraldehyde3-phosphate in the cytosol. 2-dehydro-3-deoxy-D-gluconate-6-phosphate D-glyceraldehyde-3-phosphate-lyase (EC 4.1.2.-, 4.1.2.14), encoded by DBJPFP_13390.
- 2-keto-3-deoxygluconate <-> Pyruvate + D-Glyceraldehyde in the cytosol. 2-dehydro-3-deoxy-D-gluconate D-glyceraldehyde-lyase (pyruvate-forming) (EC 4.1.2.-, 4.1.2.51), encoded by DBJPFP_13390.
- Glyceraldehyde3-phosphate + Sedoheptulose7-phosphate <-> D-fructose-6-phosphate + D-Erythrose4-phosphate in the cytosol. sedoheptulose-7-phosphate:D-glyceraldehyde-3-phosphate glyceronetransferase (EC 2.2.1.2), encoded by DBJPFP_10235.
- deoxyribose-5-phosphate <-> Acetaldehyde + Glyceraldehyde3-phosphate in the cytosol. 2-deoxy-D-ribose-5-phosphate acetaldehyde-lyase (D-glyceraldehyde-3-phosphate-forming) (EC 4.1.2.4), encoded by DBJPFP_07945.
- ADP + H+ + deoxyribose-5-phosphate <-> ATP + Thyminose in the cytosol. Deoxyribokinase (EC 2.7.1.15), encoded by DBJPFP_03285 or DBJPFP_12240.

Genes: DBJPFP_13390, DBJPFP_01965, DBJPFP_03285, DBJPFP_12240, DBJPFP_13370, DBJPFP_13385, DBJPFP_01820, DBJPFP_10235, DBJPFP_07945, DBJPFP_12950, DBJPFP_10050